AGORA2 Escherichia coli KTE88: Pyrimidine catabolism
Organism: Escherichia coli KTE88
16 reactions and 22 genes.

- 2-Deoxy-5-hydroxymethylcytidine-5-diphosphate + ATP <=> 2-Deoxy-5-hydroxymethylcytidine-5-triphosphate + ADP in the cytosol. ATP:2-deoxy-5-hydroxymethylcytidine-5-diphosphate phosphotransferase, encoded by WP_000963841.1.
- cytosine + H2O + H+ => Ammonium + uracil in the cytosol. Cytosine Deaminase (EC 3.5.4.1), encoded by WP_001350211.1 or WGS_RS22065. Rhea 20608; KEGG R00974; MetaNetX MNXR96927.
- phosphate + Uridine <=> alpha-D-Ribose 1-phosphate + uracil in the cytosol. Pyrimidine-Nucleoside Phosphorylase (Uracil) (EC 2.4.2.2, 2.4.2.3), encoded by WGS_RS04795 or WP_000045178.1. Rhea 24391; KEGG R01876; MetaNetX MNXR103377.
- dCTP + 2 H2O => dUMP + Ammonium + Diphosphate in the cytosol. dCTP aminohydrolase (dUMP-forming), encoded by WGS_RS13375 or WP_000553553.1. MetaNetX MNXR93919.
- dUMP + H2O => Deoxyuridine + phosphate in the cytosol. 5-Nucleotidase (dUMP) (EC 3.1.3.5, 3.1.3.89), encoded by (WGS_RS21340 or WGS_RS04250 or WGS_RS04245 or WGS_RS04235) or WGS_RS10570. Rhea 29358; KEGG R02102; MetaNetX MNXR102028.
- 5,6-dihydrouracil + H2O => N-carbamoyl-beta-alaninate + H+ in the cytosol. Dihydropyrimidinase (5, 6-Dihydrouracil) (EC 3.5.2.2), encoded by WGS_RS14225 or WGS_RS03080. Rhea 16124; KEGG R02269; MetaNetX MNXR97432.
- 5,6-dihydrothymine + H2O => 3-Ureidoisobutyrate + H+ in the cytosol. Dihydropyrimidinase (Dihydrothymine) (EC 3.5.2.2), encoded by WGS_RS03080 or WGS_RS14225. MetaNetX MNXR97433.
- dUTP + H2O => dUMP + H+ + Diphosphate in the cytosol. DUTP Diphosphatase (EC 3.6.1.-, 3.6.1.23, 3.6.1.9), encoded by (WGS_RS05805 or WP_000976070.1) or (WP_000892317.1 or WGS_RS08765 or WP_001305111.1). Rhea 10251; KEGG R02100; MetaNetX MNXR97822.
- 5-Methylcytosine + H2O + H+ => Ammonium + Thymine in the cytosol. 5-Methylcytosine aminohydrolase (EC 3.5.4.1), encoded by WGS_RS22065 or WP_001350211.1. MetaNetX MNXR83288.
- phosphate + Thymidine <=> 2-Deoxy-D-ribose 1-phosphate + Thymine in the cytosol. Thymidine Phosphorylase (EC 2.4.2.2, 2.4.2.4), encoded by WGS_RS01645 or WP_000477811.1. KEGG R01570; MetaNetX MNXR104887.
- H2O + UMP => phosphate + Uridine in the cytosol. 5-Nucleotidase (UMP) (EC 3.1.3.5), encoded by WGS_RS21340 or WGS_RS04235 or WGS_RS04245 or WGS_RS04250. Rhea 29362; KEGG R00963; MetaNetX MNXR102032.
- dCMP + H2O => Deoxycytidine + phosphate in the cytosol. 5-Nucleotidase (dCMP) (EC 3.1.3.5, 3.1.3.89), encoded by WGS_RS04250 or WGS_RS04235 or WGS_RS04245 or WGS_RS21340. Rhea 29366; KEGG R01664; MetaNetX MNXR102033.
- Deoxycytidine + H2O + H+ => Deoxyuridine + Ammonium in the cytosol. Deoxycytidine Deaminase (EC 3.5.4.5), encoded by (WP_000553553.1 or WGS_RS13375) or WGS_RS21160. Rhea 13436; KEGG R02485; MetaNetX MNXR97207.
- CMP + H2O => Cytidine + phosphate in the cytosol. 5-Nucleotidase (CMP) (EC 3.1.3.5, 3.1.3.91), encoded by WGS_RS21340 or WGS_RS04250 or WGS_RS04245 or WGS_RS04235. Rhea 29370; KEGG R00511; MetaNetX MNXR102034.
- Cytidine + H2O + H+ => Ammonium + Uridine in the cytosol. Cytidine Deaminase (EC 3.5.4.5), encoded by (WP_000553553.1 or WGS_RS13375) or WGS_RS21160. Rhea 16072; KEGG R01878; MetaNetX MNXR97039.
- dTMP + H2O => phosphate + Thymidine in the cytosol. 5-Nucleotidase (dTMP) (EC 3.1.3.35, 3.1.3.5, 3.1.3.89), encoded by WGS_RS04250 or WGS_RS04245 or WGS_RS04235 or WGS_RS21340. Rhea 11083; KEGG R01569; MetaNetX MNXR102035.